One subsystem of GCA_000828055.2 (dienerlab/2026_strain_course), a genome-scale metabolic model of an organism or community that the file does not name: 6 reactions and 7 genes.

- NH3 + Chorismate => H2O + H+ + Pyruvate + Anthranilate in the cytosol. chorismate pyruvate-lyase (amino-accepting; anthranilate-forming) (EC 4.1.3.27), encoded by (CP010523_2_1857 or CP010523_2_3017) and (CP010523_2_3018 or CP010523_2_364). KEGG R00985; MetaNetX MNXR95844.
- PRPP + Anthranilate => PPi + H+ + N-5-phosphoribosyl-anthranilate in the cytosol. N-(5-Phospho-D-ribosyl)anthranilate:pyrophosphate phosphoribosyl-transferase (EC 2.4.2.18), encoded by CP010523_2_3018. KEGG R01073; MetaNetX MNXR95842.
- N-5-phosphoribosyl-anthranilate <=> 1-(2-carboxyphenylamino)-1-deoxyribulose 5-phosphate in the cytosol. N-(5-Phospho-beta-D-ribosyl)anthranilate ketol-isomerase (EC 5.3.1.24), encoded by CP010523_2_3019. KEGG R03509; MetaNetX MNXR103156.
- H+ + 1-(2-carboxyphenylamino)-1-deoxyribulose 5-phosphate => H2O + CO2 + Indoleglycerol phosphate in the cytosol. 1-(2-Carboxyphenylamino)-1-deoxy-D-ribulose-5-phosphate carboxy-lyase(cyclizing) (EC 4.1.1.48), encoded by CP010523_2_3019. KEGG R03508; MetaNetX MNXR100814.
- L-Serine + Indoleglycerol phosphate => H2O + L-Tryptophan + Glyceraldehyde3-phosphate in the cytosol. L-serine hydro-lyase [adding 1-C-(indol-3-yl)glycerol 3-phosphate; L-tryptophan and glyceraldehyde-3-phosphate-forming] (EC 4.2.1.20), encoded by CP010523_2_3020 and CP010523_2_3021. KEGG R02722; MetaNetX MNXR104343.
- L-Glutamine + Chorismate => H+ + Pyruvate + L-Glutamate + Anthranilate in the cytosol. Chorismate pyruvate-lyase (amino-accepting) (EC 4.1.3.27), encoded by (CP010523_2_1857 or CP010523_2_3017) and (CP010523_2_3018 or CP010523_2_364). KEGG R00986; MetaNetX MNXR95843.

Genes: CP010523_2_1857, CP010523_2_3017, CP010523_2_3018, CP010523_2_364, CP010523_2_3020, CP010523_2_3021, CP010523_2_3019

Subsystem: L-tryptophan biosynthesis